# Lysine biosynthesis - Chlamydia psittaci 84/55
KEGG pathway cpsb00300
Organism: Chlamydia psittaci 84/55 (Prokaryotes > Bacteria > Chlamydiota > Chlamydia)
Genes are placed on KEGG's reference pathway by orthology. The organism may not use every step.
Class: Metabolism > Amino acid metabolism

Lysine biosynthesis, DAP aminotransferase pathway, aspartate => lysine (module M00527, partly present):
Step 1: L-Aspartate => 4-Phospho-L-aspartate. ATP + L-Aspartate <=> ADP + 4-Phospho-L-aspartate (R00480, EC 2.7.2.4). Catalysed by aspartate kinase: B595_0818.
Step 2: 4-Phospho-L-aspartate => L-Aspartate 4-semialdehyde. L-Aspartate 4-semialdehyde + Orthophosphate + NADP+ <=> 4-Phospho-L-aspartate + NADPH + H+ (R02291, EC 1.2.1.11). Catalysed by aspartate-semialdehyde dehydrogenase: asd (B595_0819).
Step 3: L-Aspartate 4-semialdehyde => (2S,4S)-4-Hydroxy-2,3,4,5-tetrahydrodipicolinate. Reaction R10147. No gene is listed for this step.
Step 4: (2S,4S)-4-Hydroxy-2,3,4,5-tetrahydrodipicolinate => 2,3,4,5-Tetrahydrodipicolinate. 2,3,4,5-Tetrahydrodipicolinate + NAD+ + H2O <=> (2S,4S)-4-Hydroxy-2,3,4,5-tetrahydrodipicolinate + NADH + H+ (R04198, EC 1.17.1.8). Catalysed by 4-hydroxy-tetrahydrodipicolinate reductase: B595_0820. Alternatively: 2,3,4,5-Tetrahydrodipicolinate + NADP+ + H2O <=> (2S,4S)-4-Hydroxy-2,3,4,5-tetrahydrodipicolinate + NADPH + H+ (R04199, EC 1.17.1.8). Catalysed by 4-hydroxy-tetrahydrodipicolinate reductase: B595_0820.
Step 5: 2,3,4,5-Tetrahydrodipicolinate <=> LL-2,6-Diaminoheptanedioate. LL-2,6-Diaminoheptanedioate + 2-Oxoglutarate <=> 2,3,4,5-Tetrahydrodipicolinate + L-Glutamate + H2O (R07613, EC 2.6.1.83). Catalysed by LL-diaminopimelate aminotransferase: dapL (B595_0285).
Step 6: LL-2,6-Diaminoheptanedioate <=> meso-2,6-Diaminoheptanedioate (R02735, EC 5.1.1.7). Catalysed by diaminopimelate epimerase: dapF (B595_0261).
Step 7: meso-2,6-Diaminoheptanedioate => L-Lysine. Reaction R00451. No gene is listed for this step.

Further reactions:
meso-2,6-Diaminoheptanedioate => UDP-N-acetylmuramoyl-L-alanyl-gamma-D-glutamyl-meso-2,6-diaminopimelate. ATP + UDP-N-acetylmuramoyl-L-alanyl-D-glutamate + meso-2,6-Diaminoheptanedioate <=> ADP + Orthophosphate + UDP-N-acetylmuramoyl-L-alanyl-gamma-D-glutamyl-meso-2,6-diaminopimelate (R02788, EC 6.3.2.13). Catalysed by UDP-N-acetylmuramoyl-L-alanyl-D-glutamate--2,6-diaminopimelate ligase: murE (B595_0432).
UDP-N-acetylmuramoyl-L-alanyl-gamma-D-glutamyl-meso-2,6-diaminopimelate => UDP-N-acetylmuramoyl-L-alanyl-D-glutamyl-6-carboxy-L-lysyl-D-alanyl-D-alanine. ATP + UDP-N-acetylmuramoyl-L-alanyl-gamma-D-glutamyl-meso-2,6-diaminopimelate + D-Alanyl-D-alanine <=> ADP + Orthophosphate + UDP-N-acetylmuramoyl-L-alanyl-D-glutamyl-6-carboxy-L-lysyl-D-alanyl-D-alanine (R04617, EC 6.3.2.10). Catalysed by UDP-N-acetylmuramoyl-tripeptide--D-alanyl-D-alanine ligase: murF (B595_0988).
